Lreu_mlc3 (Lactobacillus_reuteri_MM41A_GEM): genome-scale metabolic model of Limosilactobacillus reuteri

The model has 1057 reactions, 931 metabolites and 1014 genes. Metabolites by compartment: cytosol 777, extracellular space 107, default 47.
The model file names no subsystems; reactions are grouped by the subsystem or pathway that their identifiers have in BiGG, VMH, KEGG or MetaCyc, so a group may be only a fragment of its pathway.

Subsystems (reactions, genes):
- Transport: 113, 208
- Reactions with no subsystem: 108, 130
- Cofactor and Prosthetic Group Biosynthesis: 106, 107
- Exchange and demand reactions: 105, 0
- Nucleotide Salvage Pathway: 89, 75
- Cell Envelope Biosynthesis: 87, 39
- Alternate Carbon Metabolism: 54, 99
- Transport, extracellular: 40, 23
- Glycerophospholipid metabolism: 25, 11
- Purine and Pyrimidine Biosynthesis: 25, 38
- Membrane Lipid Metabolism: 24, 24
- tRNA charging: 19, 24
- Tyrosine, Tryptophan, and Phenylalanine Metabolism: 18, 29
- Methionine Metabolism: 17, 20
- Amino Acid Metabolism: 15, 13
- Arginine and proline metabolism: 15, 21
- Threonine and Lysine Metabolism: 15, 25
- Glycolysis / Gluconeogenesis: 15, 52
- Folate Metabolism: 11, 15
- Citric Acid Cycle: 9, 23
- Pentose phosphate pathway: 8, 15
- Oxidative Phosphorylation: 8, 15
- Alanine and Aspartate Metabolism: 7, 11
- Sterol Biosynthesis: 7, 5
- Glycine and Serine Metabolism: 6, 12
- Peptidoglycan Metabolism: 6, 4
- Pyruvate metabolism: 5, 20
- Nitrogen metabolism: 5, 9
- Anaplerotic Reactions: 5, 9
- Carbohydrates and related molecules: 4, 3
- Purine metabolism: 4, 7
- Metabolite Repair: 4, 2
- Butanoate metabolism: 3, 1
- Nucleotide Metabolism: 3, 5
- Glycerolipid metabolism: 3, 9
- Methylglyoxal Metabolism: 3, 6
- Cysteine Metabolism: 3, 7
- Fatty Acid Metabolism: 3, 1
- Glutamate metabolism: 3, 6
- Pyrimidine metabolism: 3, 2
- Valine, leucine and isoleucine degradation: 3, 4
- Porphyrin and chlorophyll metabolism: 3, 4
- Valine, leucine, and isoleucine metabolism: 2, 7
- Carbohydrate Metabolism: 2, 3
- Nucleotides and nucleic acids: 2, 3
- Vitamins and Cofactor Biosynthesis: 2, 2
- Thiamine metabolism: 2, 4
- Membrane bioenergetics: 2, 7
- Riboflavin metabolism: 2, 2
- Amino acids and related molecules: 2, 3
- Cholesterol metabolism: 2, 3
- Teichoic acid biosynthesis: 2, 2
- Galactose metabolism: 2, 2
- Lipopolysaccharide Biosynthesis / Recycling: 2, 2
- Starch and sucrose metabolism: 2, 7
- Transport of unknown mechanism: 1, 0
- IMP Biosynthesis: 1, 3
- Murein Recycling: 1, 1
- 1 2 Propanediol Catabolism: 1, 2
- Peptidoglycan biosynthesis: 1, 2
- Coenzymes and prosthetic groups: 1, 1
- ATP-driven transport: 1, 2
- Biomass and maintenance functions: 1, 2
- Transport, Inner Membrane: 1, 16
- Benzoate degradation: 1, 2
- Folate biosynthesis: 1, 1
- Putative Transporters: 1, 1
- Glyoxylate Metabolism: 1, 1
- Nicotinate and nicotinamide metabolism: 1, 3
- Aromatic Compounds Degradation, Phenylacetyl CoA Catabolom: 1, 1
- Histidine metabolism: 1, 3
- Fructose and mannose metabolism: 1, 1
- PEP-dependent transporter: 1, 8
- Selenoamino acid metabolism: 1, 3
- Transport, Outer Membrane Porin: 1, 1
- Tryptophan metabolism: 1, 3
- Polyprenyl Metabolism: 1, 1

Biomass reaction Biomass equation LLA specific: 0.0064 capsular polysaccharide linkage unit LRE specific [default] + 0.00074 DNA composition lactis specific [cytosol] + 0.00015 Lipoteichoic acid n16 with 0 38 ala and 062 gal [cytosol] + 0.119 Peptidoglycan [cytosol] + 0.004201 Protein for biomass lactis specific v3 [cytosol] + 0.00329 RNA biosynthesis lactis [cytosol] + 39.4 ATP [cytosol] + 0.000138 Cardiolipin lactis specific [cytosol] + 0.0002 Coenzyme A [cytosol] + 9.6e-05 Diglucosyl 1 2 diacylglycerol [cytosol] + 39.4 H2O [cytosol] + 1.3e-05 1 lysyl phosphatidyl glycerol LRE specific [default] + 1.3e-05 Monoglucosyl 1 2 diacylglycerol [cytosol] + 0.002 Nicotinamide adenine dinucleotide [cytosol] + 6.1e-05 Phospatidylglycerol Lactis specific [cytosol] + 1e-05 5,6,7,8-Tetrahydrofolate [cytosol] + 1e-05 Thiamine diphosphate [cytosol] + 0.0002 Undecaprenyl diphosphate [cytosol] => 39.4 ADP [cytosol] + 39.4 H+ [cytosol] + 39.4 Phosphate [cytosol]

Biomass reaction Biomass equation LLA specific: 0.0064 capsular polysaccharide linkage unit LRE specific [default] + 0.00074 DNA composition lactis specific [cytosol] + 0.00015 Lipoteichoic acid n16 with 0 38 ala and 062 gal [cytosol] + 0.119 Peptidoglycan [cytosol] + 0.004201 Protein for biomass lactis specific v3 [cytosol] + 0.00329 RNA biosynthesis lactis [cytosol] + 0.000138 Cardiolipin lactis specific [cytosol] + 0.0002 Coenzyme A [cytosol] + 9.6e-05 Diglucosyl 1 2 diacylglycerol [cytosol] + H2O [cytosol] + 1.3e-05 1 lysyl phosphatidyl glycerol LRE specific [default] + 1.3e-05 Monoglucosyl 1 2 diacylglycerol [cytosol] + 0.002 Nicotinamide adenine dinucleotide [cytosol] + 6.1e-05 Phospatidylglycerol Lactis specific [cytosol] + 1e-05 5,6,7,8-Tetrahydrofolate [cytosol] + 1e-05 Thiamine diphosphate [cytosol] + 0.0002 Undecaprenyl diphosphate [cytosol] =>